Latilactobacillus_curvatus_ELA204096__testmultiplegenomes.RAST.fbamodel (TheMEMOLab/SalmonMicrobialGenomeAtlas_SMGA): Fatty acid elongation
Organism: Latilactobacillus curvatus
6 reactions and 1 gene.
The model file names no subsystems; reactions are grouped by the subsystem or pathway that their identifiers have in BiGG, VMH, KEGG or MetaCyc, so a group may be only a fragment of its pathway.

- Acetyl-CoA + Butyryl-CoA ⇌ CoA + 3-Oxohexanoyl-CoA in the cytosol_0. butanoyl CoA acetyl CoA C butanoyltransferase (EC 2.3.1.16, 2.3.1.9), encoded by Latilactobacillus_curvatus_ELA204096__testmultiplegenomes.RAST.CDS.56 or Latilactobacillus_curvatus_ELA204096__testmultiplegenomes.RAST.CDS.56.
- Acetyl-CoA + Hexanoyl-CoA ⇌ CoA + 3-Oxooctanoyl-CoA in the cytosol_0. Hexanoyl-CoA:acetyl-CoA C-acyltransferase (EC 2.3.1.16), encoded by Latilactobacillus_curvatus_ELA204096__testmultiplegenomes.RAST.CDS.56.
- Acetyl-CoA + Octanoyl-CoA ⇌ CoA + 3-Oxodecanoyl-CoA in the cytosol_0. Octanoyl-CoA:acetyl-CoA C-acyltransferase (EC 2.3.1.16), encoded by Latilactobacillus_curvatus_ELA204096__testmultiplegenomes.RAST.CDS.56 or Latilactobacillus_curvatus_ELA204096__testmultiplegenomes.RAST.CDS.56.
- Acetyl-CoA + Myristoyl-CoA ⇌ CoA + 3-Oxopalmitoyl-CoA in the cytosol_0. myristoyl-CoA:acetylCoA C-myristoyltransferase (EC 2.3.1.155, 2.3.1.16), encoded by Latilactobacillus_curvatus_ELA204096__testmultiplegenomes.RAST.CDS.56.
- Acetyl-CoA + Decanoyl-CoA ⇌ CoA + 3-Oxododecanoyl-CoA in the cytosol_0. Decanoyl-CoA:acetyl-CoA C-acyltransferase (EC 2.3.1.16), encoded by Latilactobacillus_curvatus_ELA204096__testmultiplegenomes.RAST.CDS.56 or Latilactobacillus_curvatus_ELA204096__testmultiplegenomes.RAST.CDS.56.
- Acetyl-CoA + Lauroyl-CoA ⇌ CoA + 3-Oxotetradecanoyl-CoA in the cytosol_0. Lauroyl-CoA:acetyl-CoA C-acyltransferase (EC 2.3.1.16), encoded by Latilactobacillus_curvatus_ELA204096__testmultiplegenomes.RAST.CDS.56 or Latilactobacillus_curvatus_ELA204096__testmultiplegenomes.RAST.CDS.56.